One subsystem of SRR9274925.asm1 (Gibbons-Lab/2021_microbiome_course_data), a genome-scale metabolic model of an organism or community that the file does not name: 7 reactions and 3 genes.
The model file names no subsystems; reactions are grouped by the subsystem or pathway that their identifiers have in BiGG, VMH, KEGG or MetaCyc, so a group may be only a fragment of its pathway.

- L 2 Aminoadipate 6 semialdehyde + H2O + NAD+ -> L 2 Aminoadipate + 2 H+ + NADH in the cytosol. L-aminoadipate-semialdehyde dehydrogenase (NADH) (EC 1.2.1.31), no gene assigned.
- 2 Oxoadipate + L-Glutamate <-> L 2 Aminoadipate + 2-Oxoglutarate in the cytosol. 2 aminoadipate transaminase (EC 2.6.1.39), encoded by k141_16_8 or k141_43_41.
- 5-Aminopentanoate + 2-Oxoglutarate <-> L-Glutamate + 5-Oxopentanoate in the cytosol. 5-aminopentanoate:2-oxoglutarate aminotransferase (EC 2.6.1.48), no gene assigned.
- H2O + NAD+ + 5-Oxopentanoate <-> Glutarate + 2 H+ + NADH in the cytosol. Glutarate-semialdehyde:NAD+ oxidoreductase (EC 1.2.1.20), no gene assigned.
- ATP + CoA + Glutarate -> ADP + Glutaryl-CoA mitochondria + Phosphate in the cytosol. Glutaryl-CoA synthetase (EC 6.2.1.6), encoded by k141_24_19.
- 1,5-Diaminopentane + 2-Oxoglutarate -> L-Glutamate + H2O + H+ + Piperideine in the cytosol. Cadaverine aminotranferase, no gene assigned.
- 2 H2O + NAD+ + Piperideine -> 5-Aminopentanoate + H+ + NADH in the cytosol. Piperideine dehydrogenase (EC 1.5.1), no gene assigned.

Subsystem: Lysine metabolism